AGORA2 Enterococcus faecium 7330614 1: Valine, leucine, and isoleucine metabolism
Organism: Enterococcus faecium 7330614 1
7 reactions and 4 genes.

- H+ + Pyruvate + Thiamine diphosphate => CO2 + Hydroxy ethyl Thiamin diphosphate in the cytosol. pyruvatethiamin diphosphate acetaldehydetransferase (EC 2.2.1.6), encoded by SEG_RS10385 or (SEG_RS07860 and SEG_RS07865). MetaNetX MNXR73600.
- 2-Oxoglutarate + L-isoleucine <=> 3-methyl-2-oxopentanoate + L-glutamate in the cytosol. Isoleucine Transaminase (EC 2.6.1.42), encoded by 1157422.3.992_18.peg. Rhea 24804; KEGG R02199; MetaNetX MNXR96228.
- 3-methyl-2-oxopentanoate + CoA + NAD+ => 2-methylbutanoyl-CoA(4-) + CO2 + NADH in the cytosol. 2-oxoisovalerate dehydrogenase (acylating; 3-methyl-2-oxopentanoate) (EC 1.2.1.25), no gene assigned. MetaNetX MNXR79602.
- 2-Oxoglutarate + L-leucine <=> 4-methyl-2-oxopentanoate + L-glutamate in the cytosol. Leucine Transaminase (EC 2.6.1.42, 2.6.1.6, 2.6.1.67), encoded by 1157422.3.992_18.peg. Rhea 18324; KEGG R01090; MetaNetX MNXR96229.
- 4-methyl-2-oxopentanoate + CoA + NAD+ <=> CO2 + Isovaleryl-CoA + NADH in the cytosol. 2-oxoisovalerate dehydrogenase (acylating; 4-methyl-2-oxopentaoate) (EC 1.2.1.25), no gene assigned. MetaNetX MNXR3955.
- 2-Oxoglutarate + L-valine <=> 3-methyl-2-oxobutanoate + L-glutamate in the cytosol. Valine Transaminase (EC 2.6.1.42, 2.6.1.6), encoded by 1157422.3.992_18.peg. KEGG R01214; MetaNetX MNXR96230.
- S-Acetyldihydrolipoamide + Thiamine diphosphate => Hydroxy ethyl Thiamin diphosphate + lipoamide in the cytosol. Lipoamide synthase (EC 1.2.4.1), encoded by SEG_RS07860 and SEG_RS07865. MetaNetX MNXR79609.